A KEGG organism pathway
Organism: Tolypothrix sp. PCC 7712 (Prokaryotes > Bacteria > Cyanobacteriota > Tolypothrix)
Genes are placed on KEGG's reference pathway by orthology. The organism may not use every step.

## Reactions
* N-Acylsphingosine => Glucosylceramide. UDP-glucose + N-Acylsphingosine <=> UDP + Glucosylceramide (R01497, EC 2.4.1.80). Catalysed by ceramide glucosyltransferase: hpnI (HGR01_18340).
* Glucosylceramide => N-Acylsphingosine. Glucosylceramide + H2O <=> D-Glucose + N-Acylsphingosine (R01498, EC 3.2.1.45). Catalysed by non-lysosomal glucosylceramidase: HGR01_34950.
* D-Glucosylsphingosine => Sphingosine. D-Glucosylsphingosine + H2O <=> D-Glucose + Sphingosine (R13178, EC 3.2.1.45). Catalysed by non-lysosomal glucosylceramidase: HGR01_34950.

The pathway described above: Sphingolipid metabolism - Tolypothrix sp. PCC 7712
KEGG pathway toz00600
Class: Metabolism > Lipid metabolism
